One subsystem of NP_bin_49_pep (JianfengLiu1/Biohydrogen_GEMs_iMeta), a genome-scale metabolic model of an organism or community that the file does not name: 7 reactions and 5 genes.
The model file names no subsystems; reactions are grouped by the subsystem or pathway that their identifiers have in BiGG, VMH, KEGG or MetaCyc, so a group may be only a fragment of its pathway.

- ADP + ATP + 4 H+ → P1,P3-Bis(5-adenosyl) triphosphate + Diphosphate in the cytosol. AP3S, encoded by NP_bin_49_GM000196.
- H2O + P1,P3-Bis(5-adenosyl) triphosphate → ADP + AMP + 5 H+ in the cytosol. TPHAP, no gene assigned.
- ATP + Deoxyadenosine → ADP + DAMP + H+ in the cytosol. Deoxyadenosine kinase (EC 2.7.1.145, 2.7.1.74, 2.7.1.76), encoded by NP_bin_49_GM000194.
- ATP + Deoxyguanosine → ADP + DGMP + H+ in the cytosol. Deoxyguanosine kinase (EC 2.7.1.113, 2.7.1.145, 2.7.1.74), encoded by NP_bin_49_GM000259.
- ATP + GTP + 6 H+ → AMP + PppGpp in the cytosol. GDPDPKE, encoded by NP_bin_49_GM000177.
- H2O + PppGpp → GTP + 7 H+ + Diphosphate in the cytosol. PPGPPDPE, encoded by NP_bin_49_GM000177.
- ATP + IDP ⇌ ADP + ITP in the cytosol. Nucleoside diphosphate kinase  ATPIDP (EC 2.7.4.6), encoded by NP_bin_49_GM000325.

Subsystem: Purine metabolism